Biotin metabolism - Mycobacterium tuberculosis KZN 605
KEGG pathway mtz00780
Organism: Mycobacterium tuberculosis KZN 605 (Prokaryotes > Bacteria > Actinomycetota > Mycobacterium)
Derived from the reference map by orthology, which does not show that the pathway is active here.
Class: Metabolism > Metabolism of cofactors and vitamins

Biotin biosynthesis, pimeloyl-ACP/CoA => biotin (module M00123, complete in this genome):
1) Pimeloyl-[acyl-carrier protein] => 8-Amino-7-oxononanoate. Pimeloyl-[acyl-carrier protein] + L-Alanine <=> 8-Amino-7-oxononanoate + Acyl-carrier protein + CO2 (R10124, EC 2.3.1.47). Catalysed by 8-amino-7-oxononanoate synthase: TBXG_000031, TBXG_002390.
2) New starting compound: Pimeloyl-CoA => 8-Amino-7-oxononanoate. Pimeloyl-CoA + L-Alanine <=> 8-Amino-7-oxononanoate + CoA + CO2 (R03210, EC 2.3.1.47). Catalysed by 8-amino-7-oxononanoate synthase: TBXG_000031, TBXG_002390.
3) 8-Amino-7-oxononanoate => 7,8-Diaminononanoate. S-Adenosyl-L-methionine + 8-Amino-7-oxononanoate <=> S-Adenosyl-4-methylthio-2-oxobutanoate + 7,8-Diaminononanoate (R03231, EC 2.6.1.62). Catalysed by adenosylmethionine---8-amino-7-oxononanoate aminotransferase: TBXG_002391.
4) 7,8-Diaminononanoate => Dethiobiotin. ATP + 7,8-Diaminononanoate + CO2 <=> ADP + Orthophosphate + Dethiobiotin (R03182, EC 6.3.3.3). Catalysed by dethiobiotin synthetase: TBXG_002389.
5) Dethiobiotin => Biotin. Dethiobiotin + Sulfur donor + 2 S-Adenosyl-L-methionine + 2 e- + 2 H+ <=> Biotin + 2 L-Methionine + 2 5'-Deoxyadenosine (R01078, EC 2.8.1.6). Catalysed by biotin synthase: TBXG_002386.

Further reactions:
3-Ketoglutaryl-[acp] methyl ester => 3-Hydroxyglutaryl-[acp] methyl ester. 3-Ketoglutaryl-[acp] methyl ester + NADPH + H+ <=> 3-Hydroxyglutaryl-[acp] methyl ester + NADP+ (R10116, EC 1.1.1.100). Catalysed by 3-oxoacyl-[acyl-carrier protein] reductase: TBXG_000245, TBXG_003574, TBXG_002608.
3-Ketopimeloyl-[acp] methyl ester => 3-Hydroxypimeloyl-[acp] methyl ester. 3-Ketopimeloyl-[acp] methyl ester + NADPH + H+ <=> 3-Hydroxypimeloyl-[acp] methyl ester + NADP+ (R10120, EC 1.1.1.100). Catalysed by 3-oxoacyl-[acyl-carrier protein] reductase: TBXG_000245, TBXG_003574, TBXG_002608.
8-Amino-7-(carboxyamino)nonanoate => Dethiobiotin. 8-Amino-7-(carboxyamino)nonanoate + ATP <=> Dethiobiotin + ADP + Orthophosphate (R12934, EC 6.3.3.3). Catalysed by dethiobiotin synthetase: TBXG_002389.
Biotin => Biotinyl-5'-AMP. ATP + Biotin <=> Diphosphate + Biotinyl-5'-AMP (R01074, EC 6.3.4.15). Catalysed by BirA family transcriptional regulator, biotin operon repressor / biotin---[acetyl-CoA-carboxylase] ligase: TBXG_003307.
Biotinyl-5'-AMP => Holo-[carboxylase]. Biotinyl-5'-AMP + Apo-[carboxylase] <=> AMP + Holo-[carboxylase] (R05145, EC 6.3.4.15). Catalysed by BirA family transcriptional regulator, biotin operon repressor / biotin---[acetyl-CoA-carboxylase] ligase: TBXG_003307.
Biotin sulfoxide => Biotin. Biotin sulfoxide + NADPH + H+ <=> Biotin + NADP+ + H2O (R10127, EC 1.-.-.-). Catalysed by biotin/methionine sulfoxide reductase: TBXG_002519.

Modules complete in this genome:
Biotin biosynthesis, pimeloyl-ACP/CoA => biotin (M00123)
